TBhypo3838_SEED_model (celawson87/reverseEcology): Transport
Organism: an organism or community that the file does not name
36 reactions and 9 genes.
The model file names no subsystems; reactions are grouped by the subsystem or pathway that their identifiers have in BiGG, VMH, KEGG or MetaCyc, so a group may be only a fragment of its pathway.

- ATP [cytosol_0] + H2O [cytosol_0] + met-L-ala-L [extracellular_0] → H+ [cytosol_0] + Phosphate [cytosol_0] + ADP [cytosol_0] + met-L-ala-L [cytosol_0]. Dipeptide transport via ABC system (met-ala) (EC 3.A.1.5.-), encoded by TBhypo3838_CDS_299.
- ATP [cytosol_0] + H2O [cytosol_0] + L-Valine [extracellular_0] → H+ [cytosol_0] + Phosphate [cytosol_0] + ADP [cytosol_0] + L-Valine [cytosol_0]. L-Valine-ABC transport (EC 3.6.3.22), encoded by TBhypo3838_CDS_265.
- ATP [cytosol_0] + H2O [cytosol_0] + Ala-Leu [extracellular_0] → H+ [cytosol_0] + Phosphate [cytosol_0] + ADP [cytosol_0] + Ala-Leu [cytosol_0]. Dipeptide transport via ABC system (ala-leu) (EC 3.6.3.23, 3.A.1.5.-), encoded by TBhypo3838_CDS_299.
- ATP [cytosol_0] + Gly-Cys [extracellular_0] + H2O [cytosol_0] → Gly-Cys [cytosol_0] + Phosphate [cytosol_0] + ADP [cytosol_0]. Gly-Cys ABC transporters (EC 3.A.1.5.-), encoded by TBhypo3838_CDS_299.
- ATP [cytosol_0] + H2O [cytosol_0] + Phosphate [extracellular_0] ⇌ H+ [cytosol_0] + 2 Phosphate [cytosol_0] + ADP [cytosol_0]. Orthophosphate-ABC transport (EC 3.6.3.27, 3.A.1.7.-, 7.3.2.1), encoded by unknown genes and TBhypo3838_CDS_255.
- ATP [cytosol_0] + H2O [cytosol_0] + Gly-Tyr [extracellular_0] → Phosphate [cytosol_0] + ADP [cytosol_0] + Gly-Tyr [cytosol_0]. Gly-Try ABC transporters (EC 3.A.1.5.-), encoded by TBhypo3838_CDS_299.
- ATP [cytosol_0] + Glycerol-3-phosphate [extracellular_0] + H2O [cytosol_0] → H+ [cytosol_0] + Glycerol-3-phosphate [cytosol_0] + Phosphate [cytosol_0] + ADP [cytosol_0]. sn-Glycerol ABC transport (EC 3.6.3.20, 7.6.2.j), encoded by TBhypo3838_CDS_89.
- H+ [extracellular_0] + K+ [cytosol_0] ⇌ H+ [cytosol_0] + K+ [extracellular_0]. potassium transport out via proton antiport (EC 2.A.37.-.-), encoded by TBhypo3838_CDS_8 or TBhypo3838_CDS_7.
- ATP [cytosol_0] + H2O [cytosol_0] + Cys-Gly [extracellular_0] → H+ [cytosol_0] + Phosphate [cytosol_0] + ADP [cytosol_0] + Cys-Gly [cytosol_0]. Dipeptide transport via ABC system (cgly) (EC 3.6.3.23, 3.A.1.5.-), encoded by TBhypo3838_CDS_299.
- ATP [cytosol_0] + H2O [cytosol_0] + ala-L-glu-L [extracellular_0] → H+ [cytosol_0] + Phosphate [cytosol_0] + ADP [cytosol_0] + ala-L-glu-L [cytosol_0]. Dipeptide transport via ABC system (ala-glu) (EC 3.A.1.5.-), encoded by TBhypo3838_CDS_299.
- gly-asp-L [extracellular_0] + ATP [cytosol_0] + H2O [cytosol_0] → H+ [cytosol_0] + gly-asp-L [cytosol_0] + Phosphate [cytosol_0] + ADP [cytosol_0]. Dipeptide transport via ABC system (gly-asp) (EC 3.6.3.23), encoded by TBhypo3838_CDS_299.
- ATP [cytosol_0] + H2O [cytosol_0] + Ala-His [extracellular_0] → H+ [cytosol_0] + Phosphate [cytosol_0] + Ala-His [cytosol_0] + ADP [cytosol_0]. Dipeptide transport via ABC system (ala-his) (EC 3.6.3.23, 3.A.1.5.-), encoded by TBhypo3838_CDS_299.
- ATP [cytosol_0] + Gly-Leu [extracellular_0] + H2O [cytosol_0] → Gly-Leu [cytosol_0] + Phosphate [cytosol_0] + ADP [cytosol_0]. Gly-Leu ABC transporters (EC 3.A.1.5.-), encoded by TBhypo3838_CDS_299.
- ATP [cytosol_0] + H2O [cytosol_0] + ala-L-asp-L [extracellular_0] → H+ [cytosol_0] + Phosphate [cytosol_0] + ADP [cytosol_0] + ala-L-asp-L [cytosol_0]. Dipeptide transport via ABC system (ala-asp) (EC 3.6.3.23, 3.A.1.5.-), encoded by TBhypo3838_CDS_299.
- ATP [cytosol_0] + H2O [cytosol_0] + Ala-Gln [extracellular_0] → H+ [cytosol_0] + Phosphate [cytosol_0] + ADP [cytosol_0] + Ala-Gln [cytosol_0]. Dipeptide transport via ABC system (ala-gln) (EC 3.6.3.23, 3.A.1.5.-), encoded by TBhypo3838_CDS_299.
- ATP [cytosol_0] + H2O [cytosol_0] + L-Isoleucine [extracellular_0] → H+ [cytosol_0] + Phosphate [cytosol_0] + ADP [cytosol_0] + L-Isoleucine [cytosol_0]. L-Isoleucine-ABC transport (EC 3.6.3.22), encoded by TBhypo3838_CDS_265.
- NH3 [extracellular_0] ⇌ NH3 [cytosol_0]. Ammonia transport via diffusion, encoded by TBhypo3838_CDS_375.
- ATP [cytosol_0] + H2O [cytosol_0] + L-Leucine [extracellular_0] → H+ [cytosol_0] + Phosphate [cytosol_0] + ADP [cytosol_0] + L-Leucine [cytosol_0]. L-Leucine-ABC transport (EC 3.6.3.22), encoded by TBhypo3838_CDS_265.
- ATP [cytosol_0] + H2O [cytosol_0] + Fe2+ [extracellular_0] → H+ [cytosol_0] + Phosphate [cytosol_0] + Fe2+ [cytosol_0] + ADP [cytosol_0]. iron (II) transport via ABC system, encoded by unknown gene.
- Cl- [extracellular_0] ⇌ Cl- [cytosol_0]. chlorideion transport out via diffusion, encoded by unknown gene.
- ATP [cytosol_0] + H2O [cytosol_0] + gly-glu-L [extracellular_0] → H+ [cytosol_0] + Phosphate [cytosol_0] + gly-glu-L [cytosol_0] + ADP [cytosol_0]. Dipeptide transport via ABC system (gly-glu), encoded by TBhypo3838_CDS_299.
- ATP [cytosol_0] + H2O [cytosol_0] + Gly-Gln [extracellular_0] → H+ [cytosol_0] + Phosphate [cytosol_0] + ADP [cytosol_0] + Gly-Gln [cytosol_0]. Dipeptide transport via ABC system (gly-gln) (EC 3.6.3.23, 3.A.1.5.-), encoded by TBhypo3838_CDS_299.
- gly-asn-L [extracellular_0] + ATP [cytosol_0] + H2O [cytosol_0] → H+ [cytosol_0] + gly-asn-L [cytosol_0] + Phosphate [cytosol_0] + ADP [cytosol_0]. Dipeptide transport via ABC system (gly-asn) (EC 3.A.1.5.-), encoded by TBhypo3838_CDS_299.
- H+ [extracellular_0] + Sulfate [extracellular_0] ⇌ H+ [cytosol_0] + Sulfate [cytosol_0]. sulfate transport in via proton symport (EC 2.A.53.-.-), encoded by unknown gene.
- ATP [cytosol_0] + H2O [cytosol_0] + L-alanylglycine [extracellular_0] → H+ [cytosol_0] + Phosphate [cytosol_0] + L-alanylglycine [cytosol_0] + ADP [cytosol_0]. Dipeptide transport via ABC system (ala-gly) (EC 3.6.3.23, 3.A.1.5.-), encoded by TBhypo3838_CDS_299.
- ATP [cytosol_0] + Gly-Met [extracellular_0] + H2O [cytosol_0] → H+ [cytosol_0] + Gly-Met [cytosol_0] + Phosphate [cytosol_0] + ADP [cytosol_0]. Dipeptide transport via ABC system (gly-met) (EC 3.6.3.23, 3.A.1.5.-), encoded by TBhypo3838_CDS_299.
- Xylose [extracellular_0] + ATP [cytosol_0] + H2O [cytosol_0] → Xylose [cytosol_0] + H+ [cytosol_0] + Phosphate [cytosol_0] + ADP [cytosol_0]. D-Xylose-ABC transport, encoded by TBhypo3838_CDS_72 and unknown gene and TBhypo3838_CDS_71.
- Gly-Phe [extracellular_0] + ATP [cytosol_0] + H2O [cytosol_0] → Gly-Phe [cytosol_0] + Phosphate [cytosol_0] + ADP [cytosol_0]. Gly-Phe ABC transporters (EC 3.A.1.5.-), encoded by TBhypo3838_CDS_299.
- Urea [extracellular_0] ⇌ Urea [cytosol_0]. Urea transport via facilitate diffusion, encoded by unknown gene.
- ATP [cytosol_0] + H2O [cytosol_0] + ala-L-Thr-L [extracellular_0] → H+ [cytosol_0] + Phosphate [cytosol_0] + ala-L-Thr-L [cytosol_0] + ADP [cytosol_0]. Dipeptide transport via ABC system (ala-thr) (EC 3.A.1.5.-), encoded by TBhypo3838_CDS_299.
- ATP [cytosol_0] + gly-pro-L [extracellular_0] + H2O [cytosol_0] → H+ [cytosol_0] + gly-pro-L [cytosol_0] + Phosphate [cytosol_0] + ADP [cytosol_0]. Dipeptide transport via ABC system (gly-pro-L) (EC 3.A.1.5.-), encoded by TBhypo3838_CDS_299.
- ATP [cytosol_0] + H2O [cytosol_0] + Mg [extracellular_0] → H+ [cytosol_0] + Phosphate [cytosol_0] + ADP [cytosol_0] + Mg [cytosol_0]. magnesium transport via ABC system (EC 3.6.3.2, 7.2.2.m), encoded by unknown gene.
- fe3 [extracellular_0] + ATP [cytosol_0] + H2O [cytosol_0] → fe3 [cytosol_0] + H+ [cytosol_0] + Phosphate [cytosol_0] + ADP [cytosol_0]. Fe3+-ABC transport (EC 3.6.3.30, 7.2.2.e), encoded by unknown gene.
- H2O [cytosol_0] → H2O [extracellular_0]. H2Ot5, encoded by unknown gene.
- CO2 [extracellular_0] ⇌ CO2 [cytosol_0]. CO2 transport via diffusion, encoded by unknown gene.
- O2 [extracellular_0] ⇌ O2 [cytosol_0]. O2 transport via diffusion, encoded by unknown gene.

Genes: TBhypo3838_CDS_299, TBhypo3838_CDS_265, TBhypo3838_CDS_255, TBhypo3838_CDS_89, TBhypo3838_CDS_8, TBhypo3838_CDS_7, TBhypo3838_CDS_375, TBhypo3838_CDS_72, TBhypo3838_CDS_71